De Novo Triacylglycerol Biosynthesis TG(18:3(6Z,9Z,12Z)/18:1(9Z)/22:2(13Z,16Z)) (SMP0024536, PW025411)

Organism: Homo sapiens
Category: Metabolite Pathway / Metabolic

Description:
A triglyceride (TG, triacylglycerol, TAG, or triacylglyceride) is an ester derived from glycerol and three fatty acids. Triglycerides are the main constituents of body fat in humans and other animals, as well as vegetable fat. They are also present in the blood to enable the bidirectional transference of adipose fat and blood glucose from the liver, and are a major component of human skin oils. (Wikipedia) De novo biosynthesis of triglycerides is also known as the phosphatidic acid pathway, and it is mainly associated with the liver and adipose tissue. All membrane-localized enzymes are coloured dark green in the image. First, dihydroxyacetone phosphate (or glycerone phosphate) from glycolysis is used by the cytosolic enzyme glycerol-3-phosphate dehydrogenase [NAD(+)] to synthesize sn-glycerol 3-phosphate. Second, the mitochondrial outer membrane enzyme glycerol-3-phosphate acyltransferase esterifies an acyl-group to the sn-1 position of sn-glycerol 3-phosphate to form 1-acyl-sn-glycerol 3-phosphate (lysophosphatidic acid or LPA). The next three steps are localized to the endoplasmic reticulum membrane. The enzyme 1-acyl-sn-glycerol-3-phosphate acyltransferase converts LPA into phosphatidic acid (1,2-diacyl-sn-glycerol 3-phosphate) by esterifying an acyl-group to the sn-2 position of the glycerol backbone. Next, magnesium-dependent phosphatidate phosphatase catalyzes the conversion of phosphatidic acid into diacylglycerol. Last, the enzyme diacylglycerol O-acyltransferase synthesizes triacylglycerol from diacylglycerol and a fatty acyl-CoA.

Steps:
1. NADH + Dihydroxyacetone phosphate + Hydrogen Ion => NAD + Glycerol 3-phosphate; enzyme: Glycerol-3-phosphate dehydrogenase [NAD(+)], cytoplasmic (GPD1)
2. gamma-Linolenoyl-CoA + Glycerol 3-phosphate => Coenzyme A + LPA(18:3(6Z,9Z,12Z)/0:0); enzyme: Glycerol-3-phosphate acyltransferase 1, mitochondrial (GPAM)
3. Oleoyl-CoA + LPA(18:3(6Z,9Z,12Z)/0:0) => Coenzyme A + PA(18:3(6Z,9Z,12Z)/18:1(9Z)); enzyme: 1-acyl-sn-glycerol-3-phosphate acyltransferase alpha (AGPAT1)
4. PA(18:3(6Z,9Z,12Z)/18:1(9Z)) + Water => Phosphate + DG(18:3(6Z,9Z,12Z)/18:1(9Z)/0:0); enzyme: Phosphatidate phosphatase LPIN1 (LPIN1)
5. Docosadienoyl-CoA + DG(18:3(6Z,9Z,12Z)/18:1(9Z)/0:0) => Coenzyme A + TG(18:3(6Z,9Z,12Z)/18:1(9Z)/22:2(13Z,16Z)); enzyme: Diacylglycerol O-acyltransferase 1 (DGAT1)

Linked pathways:
Glycolysis via Dihydroxyacetone phosphate

Proteins:
Glycerol-3-phosphate acyltransferase 1, mitochondrial (GPAM, Q9HCL2); Glycerol-3-phosphate dehydrogenase [NAD(+)], cytoplasmic (GPD1, P21695); 1-acyl-sn-glycerol-3-phosphate acyltransferase alpha (AGPAT1, Q99943); Diacylglycerol O-acyltransferase 1 (DGAT1, O75907); Phosphatidate phosphatase LPIN1 (LPIN1, Q14693)

Metabolites:
Coenzyme A; DG(18:3(6Z,9Z,12Z)/18:1(9Z)/0:0); Dihydroxyacetone phosphate; Docosadienoyl-CoA; Glycerol 3-phosphate; Hydrogen Ion; LPA(18:3(6Z,9Z,12Z)/0:0); NAD; NADH; Oleoyl-CoA; PA(18:3(6Z,9Z,12Z)/18:1(9Z)); Phosphate; TG(18:3(6Z,9Z,12Z)/18:1(9Z)/22:2(13Z,16Z)); Water; gamma-Linolenoyl-CoA

References:
PMID 18238778, PMID 21873652, PMID 16214399, PMID 8944226, PMID 24549054, PMID 7772607, PMID 14702039, PMID 17974005